A KEGG organism pathway
Organism: Cereibacter sphaeroides ATCC 17025 (Prokaryotes > Bacteria > Alphaproteobacteria > Cereibacter)
The steps and any description are KEGG's general ones. This genome's genes are matched to them by orthology.

## Reaction sequence 1
Step 1: Cob(II)yrinate a,c diamide => Adenosyl cobyrinate a,c diamide. 2 ATP + 2 Cob(II)yrinate a,c diamide + [Reduced NADPH---hemoprotein reductase] <=> 2 Triphosphate + 2 Adenosyl cobyrinate a,c diamide + [Oxidized NADPH---hemoprotein reductase] (R12184, EC 2.5.1.17). Catalysed by cob(I)alamin adenosyltransferase: Rsph17025_2555; cob(I)alamin adenosyltransferase: Rsph17025_1514.
Step 2: Adenosyl cobyrinate a,c diamide => Adenosyl cobyrinate hexaamide. Adenosyl cobyrinate a,c diamide + 4 L-Glutamine + 4 ATP + 4 H2O <=> Adenosyl cobyrinate hexaamide + 4 L-Glutamate + 4 Orthophosphate + 4 ADP (R05225, EC 6.3.5.10). Catalysed by adenosylcobyric acid synthase: Rsph17025_0384.
Step 3: Adenosyl cobyrinate hexaamide => Adenosyl cobinamide. ATP + Adenosyl cobyrinate hexaamide + (R)-1-Aminopropan-2-ol <=> ADP + Orthophosphate + Adenosyl cobinamide (R07302, EC 6.3.1.10). Catalysed by cobalamin biosynthesis protein CobC: Rsph17025_0391; adenosylcobinamide-phosphate synthase: Rsph17025_2355.
Step 4: Adenosyl cobinamide => Adenosyl cobinamide phosphate. Adenosyl cobinamide + ATP <=> Adenosyl cobinamide phosphate + ADP (R05221, EC 2.7.1.156). Catalysed by adenosylcobinamide kinase / adenosylcobinamide-phosphate guanylyltransferase: Rsph17025_0481. Alternatively: Adenosyl cobinamide + GTP <=> Adenosyl cobinamide phosphate + GDP (R06558, EC 2.7.1.156). Catalysed by adenosylcobinamide kinase / adenosylcobinamide-phosphate guanylyltransferase: Rsph17025_0481.
  Alternative to steps 3-4: Adenosyl cobyrinate hexaamide => Adenosyl cobinamide phosphate. Adenosyl cobyrinate hexaamide + D-1-Aminopropan-2-ol O-phosphate + ATP <=> Adenosyl cobinamide phosphate + ADP + Orthophosphate (R06529, EC 6.3.1.10). Catalysed by cobalamin biosynthesis protein CobC: Rsph17025_0391; adenosylcobinamide-phosphate synthase: Rsph17025_2355.
Step 5: Adenosyl cobinamide phosphate => Adenosine-GDP-cobinamide. Adenosyl cobinamide phosphate + GTP <=> Adenosine-GDP-cobinamide + Diphosphate (R05222, EC 2.7.7.62). Catalysed by adenosylcobinamide kinase / adenosylcobinamide-phosphate guanylyltransferase: Rsph17025_0481.
Step 6: New starting compound: Dimethylbenzimidazole => N1-(5-Phospho-alpha-D-ribosyl)-5,6-dimethylbenzimidazole. Nicotinate D-ribonucleotide + Dimethylbenzimidazole <=> Nicotinate + N1-(5-Phospho-alpha-D-ribosyl)-5,6-dimethylbenzimidazole + H+ (R04148, EC 2.4.2.21). Catalysed by nicotinate-nucleotide--dimethylbenzimidazole phosphoribosyltransferase: Rsph17025_1056.
Step 7: N1-(5-Phospho-alpha-D-ribosyl)-5,6-dimethylbenzimidazole => alpha-Ribazole. N1-(5-Phospho-alpha-D-ribosyl)-5,6-dimethylbenzimidazole + H2O <=> alpha-Ribazole + Orthophosphate (R04594, EC 3.1.3.73). Catalysed by alpha-ribazole phosphatase: Rsph17025_0480.
Step 8: Adenosine-GDP-cobinamide + alpha-Ribazole => Cobamide coenzyme. Cobamide coenzyme + GMP <=> Adenosine-GDP-cobinamide + alpha-Ribazole (R05223, EC 2.7.8.26). Catalysed by adenosylcobinamide-GDP ribazoletransferase: Rsph17025_1055.

## Reaction sequence 2 (genes listed for only part of it)
Step 1: L-Glutamate => L-Glutamyl-tRNA(Glu). tRNA(Glu) + L-Glutamate + ATP <=> L-Glutamyl-tRNA(Glu) + Diphosphate + AMP (R05578, EC 6.1.1.17). Catalysed by glutamyl-tRNA synthetase: Rsph17025_0382, Rsph17025_3092.
Step 2: L-Glutamyl-tRNA(Glu) => (S)-4-Amino-5-oxopentanoate. Reaction R04109. No gene is listed for this step.
Step 3: (S)-4-Amino-5-oxopentanoate => 5-Aminolevulinate. 5-Aminolevulinate <=> (S)-4-Amino-5-oxopentanoate (R02272, EC 5.4.3.8). Catalysed by glutamate-1-semialdehyde 2,1-aminomutase: Rsph17025_3050.
Step 4: 5-Aminolevulinate => Porphobilinogen. 2 5-Aminolevulinate <=> Porphobilinogen + 2 H2O (R00036, EC 4.2.1.24). Catalysed by porphobilinogen synthase: Rsph17025_1498.
Step 5: Porphobilinogen => Hydroxymethylbilane. 4 Porphobilinogen + H2O <=> Hydroxymethylbilane + 4 Ammonia (R00084, EC 2.5.1.61). Catalysed by hydroxymethylbilane synthase: Rsph17025_0551.
Step 6: Hydroxymethylbilane => Uroporphyrinogen III. Hydroxymethylbilane <=> Uroporphyrinogen III + H2O (R03165, EC 4.2.1.75). Catalysed by uroporphyrinogen-III synthase: Rsph17025_2913, Rsph17025_4324.
Step 7: Uroporphyrinogen III => Coproporphyrinogen III. Uroporphyrinogen III <=> Coproporphyrinogen III + 4 CO2 (R03197, EC 4.1.1.37). Catalysed by uroporphyrinogen decarboxylase: Rsph17025_0550.
Step 8: Coproporphyrinogen III => Protoporphyrinogen IX. Coproporphyrinogen III + Oxygen <=> Protoporphyrinogen IX + 2 CO2 + 2 H2O (R03220, EC 1.3.3.3). Catalysed by coproporphyrinogen III oxidase: Rsph17025_0548. Alternatively: Coproporphyrinogen III + 2 S-Adenosyl-L-methionine <=> Protoporphyrinogen IX + 2 CO2 + 2 L-Methionine + 2 5'-Deoxyadenosine (R06895, EC 1.3.98.3). Catalysed by oxygen-independent coproporphyrinogen III oxidase: Rsph17025_0977, Rsph17025_0531.
Step 9: Protoporphyrinogen IX => Protoporphyrin. Protoporphyrinogen IX + 3 Acceptor <=> Protoporphyrin + 3 Reduced acceptor (R12605, EC 1.3.99.-). Catalysed by protoporphyrinogen IX oxidase: Rsph17025_2669, Rsph17025_3667.
Step 10: Protoporphyrin => Heme. Protoporphyrin + Fe2+ <=> Heme + 2 H+ (R00310, EC 4.98.1.1). Catalysed by protoporphyrin/coproporphyrin ferrochelatase: Rsph17025_2635.

## Reaction sequence 3 (genes listed for only part of it)
Step 1: Uroporphyrinogen III => Precorrin 2. 2 S-Adenosyl-L-methionine + Uroporphyrinogen III <=> 2 S-Adenosyl-L-homocysteine + Precorrin 2 (R03194, EC 2.1.1.107). Catalysed by uroporphyrin-III C-methyltransferase: Rsph17025_0340, Rsph17025_1526.
Step 2: Precorrin 2 => Precorrin 3A. S-Adenosyl-L-methionine + Precorrin 2 <=> S-Adenosyl-L-homocysteine + Precorrin 3A + H+ (R03948, EC 2.1.1.130). Catalysed by precorrin-2/cobalt-factor-2 C20-methyltransferase: Rsph17025_1520.
Step 3: Precorrin 3A => Precorrin 3B. Reaction R05217. No gene is listed for this step.
Step 4: Precorrin 3B => Precorrin 4. S-Adenosyl-L-methionine + Precorrin 3B <=> S-Adenosyl-L-homocysteine + Precorrin 4 (R05180, EC 2.1.1.131). Catalysed by precorrin-3B C17-methyltransferase / cobalt-factor III methyltransferase: Rsph17025_1521.
Step 5: Precorrin 4 => Precorrin 5. S-Adenosyl-L-methionine + Precorrin 4 <=> S-Adenosyl-L-homocysteine + Precorrin 5 (R05181, EC 2.1.1.133). Catalysed by precorrin-4/cobalt-precorrin-4 C11-methyltransferase: Rsph17025_1525.
Step 6: Precorrin 5 => Precorrin 6X. Precorrin 6X + Acetate + S-Adenosyl-L-homocysteine <=> Precorrin 5 + S-Adenosyl-L-methionine + H2O (R05219, EC 2.1.1.152). Catalysed by precorrin-6A synthase: Rsph17025_1527.
Step 7: Precorrin 6X => Precorrin 6Y. Precorrin 6Y + NADP+ <=> Precorrin 6X + NADPH + H+ (R05150, EC 1.3.1.54). Catalysed by precorrin-6A/cobalt-precorrin-6A reductase: Rsph17025_1522.
Step 8: Precorrin 6Y => Precorrin 8X. 2 S-Adenosyl-L-methionine + Precorrin 6Y <=> 2 S-Adenosyl-L-homocysteine + Precorrin 8X + CO2 (R05149, EC 2.1.1.132). Catalysed by precorrin-6B C5,15-methyltransferase / cobalt-precorrin-6B C5,C15-methyltransferase: Rsph17025_1523.
Step 9: Precorrin 8X <=> Hydrogenobyrinate (R05177, EC 5.4.99.61). Catalysed by precorrin-8X/cobalt-precorrin-8 methylmutase: Rsph17025_1519.
Step 10: Hydrogenobyrinate => Hydrogenobyrinate a,c diamide. Hydrogenobyrinate + 2 L-Glutamine + 2 ATP + 2 H2O <=> Hydrogenobyrinate a,c diamide + 2 Orthophosphate + 2 L-Glutamate + 2 ADP (R05224, EC 6.3.5.9). Catalysed by cobyrinic acid a,c-diamide synthase: Rsph17025_4334.
Step 11: Hydrogenobyrinate a,c diamide => Cob(II)yrinate a,c diamide. Hydrogenobyrinate a,c diamide + Cobalt ion + ATP + H2O <=> Cob(II)yrinate a,c diamide + Orthophosphate + ADP + H+ (R05227, EC 6.6.1.2). Catalysed by cobaltochelatase CobN: Rsph17025_1518; cobaltochelatase CobS: Rsph17025_3076; cobaltochelatase CobT: Rsph17025_3073.

## Reaction sequence 4 (genes listed for only part of it)
Step 1: Uroporphyrinogen III => Precorrin 2. Reaction R03194 (Rsph17025_0340, Rsph17025_1526), as in step 1 of reaction sequence 3.
Step 2: Precorrin 2 => Sirohydrochlorin. Reaction R03947. No gene is listed for this step.
Step 3: Sirohydrochlorin => Cobalt-sirohydrochlorin. Reaction R05807. No gene is listed for this step.
Step 4: Cobalt-sirohydrochlorin => Cobalt-factor III. Cobalt-sirohydrochlorin + S-Adenosyl-L-methionine <=> Cobalt-factor III + S-Adenosyl-L-homocysteine (R05808, EC 2.1.1.151). Catalysed by precorrin-2/cobalt-factor-2 C20-methyltransferase: Rsph17025_1520.
Step 5: Cobalt-factor III => Cobalt-precorrin 4. S-Adenosyl-L-methionine + Cobalt-factor III + Reduced acceptor <=> S-Adenosyl-L-homocysteine + Cobalt-precorrin 4 + Acceptor (R11580, EC 2.1.1.272). Catalysed by precorrin-3B C17-methyltransferase / cobalt-factor III methyltransferase: Rsph17025_1521.
Step 6: Cobalt-precorrin 4 => Cobalt-precorrin 5A. Cobalt-precorrin 4 + S-Adenosyl-L-methionine <=> Cobalt-precorrin 5A + S-Adenosyl-L-homocysteine (R05810, EC 2.1.1.271). Catalysed by precorrin-4/cobalt-precorrin-4 C11-methyltransferase: Rsph17025_1525.
Step 7: Cobalt-precorrin 5A => Cobalt-precorrin 5B. Cobalt-precorrin 5A + H2O <=> Cobalt-precorrin 5B + Acetaldehyde (R07772, EC 3.7.1.12). Catalysed by cobalt-precorrin 5A hydrolase: Rsph17025_1524.
Step 8: Cobalt-precorrin 5B => Cobalt-precorrin 6. Reaction R07773. No gene is listed for this step.
Step 9: Cobalt-precorrin 6 => Cobalt-dihydro-precorrin 6. Cobalt-precorrin 6 + NADH + H+ <=> Cobalt-dihydro-precorrin 6 + NAD+ (R05812, EC 1.3.1.106). Catalysed by precorrin-6A/cobalt-precorrin-6A reductase: Rsph17025_1522.
Step 10: Cobalt-dihydro-precorrin 6 => Cobalt-precorrin 7. Cobalt-dihydro-precorrin 6 + S-Adenosyl-L-methionine <=> Cobalt-precorrin 7 + S-Adenosyl-L-homocysteine + CO2 (R07774, EC 2.1.1.196). Catalysed by precorrin-6B C5,15-methyltransferase / cobalt-precorrin-6B C5,C15-methyltransferase: Rsph17025_1523.
Step 11: Cobalt-precorrin 7 => Cobalt-precorrin 8. Cobalt-precorrin 7 + S-Adenosyl-L-methionine <=> Cobalt-precorrin 8 + S-Adenosyl-L-homocysteine (R07775, EC 2.1.1.289). Catalysed by precorrin-6B C5,15-methyltransferase / cobalt-precorrin-6B C5,C15-methyltransferase: Rsph17025_1523.
Step 12: Cobalt-precorrin 8 <=> Cobyrinate (R05814, EC 5.4.99.60). Catalysed by precorrin-8X/cobalt-precorrin-8 methylmutase: Rsph17025_1519.
Step 13: Cobyrinate => Cob(II)yrinate a,c diamide. Cobyrinate + 2 L-Glutamine + 2 ATP + 2 H2O <=> Cob(II)yrinate a,c diamide + 2 L-Glutamate + 2 ADP + 2 Orthophosphate (R05815, EC 6.3.5.11). Catalysed by cobyrinic acid a,c-diamide synthase: Rsph17025_4334.

## Further reactions
  Coproporphyrin III => Fe-coproporphyrin III. Fe-coproporphyrin III + 2 H+ <=> Coproporphyrin III + Fe2+ (R11329, EC 4.99.1.9). Catalysed by protoporphyrin/coproporphyrin ferrochelatase: Rsph17025_2635.
  Glycine => 5-Aminolevulinate. Succinyl-CoA + Glycine <=> 5-Aminolevulinate + CoA + CO2 (R00830, EC 2.3.1.37). Catalysed by 5-aminolevulinate synthase: Rsph17025_1863.
  Cob(I)yrinate a,c diamide => Adenosyl cobyrinate a,c diamide. Cob(I)yrinate a,c diamide + ATP <=> Adenosyl cobyrinate a,c diamide + Triphosphate (R05220, EC 2.5.1.17). Catalysed by cob(I)alamin adenosyltransferase: Rsph17025_2555; cob(I)alamin adenosyltransferase: Rsph17025_1514.
  Uroporphyrinogen I => Coproporphyrinogen I. Uroporphyrinogen I <=> Coproporphyrinogen I + 4 CO2 (R04972, EC 4.1.1.37). Catalysed by uroporphyrinogen decarboxylase: Rsph17025_0550.
  Protoporphyrin => Magnesium protoporphyrin. ATP + Protoporphyrin + Magnesium cation + H2O <=> ADP + Orthophosphate + Magnesium protoporphyrin + 2 H+ (R03877, EC 6.6.1.1). Catalysed by magnesium chelatase subunit H: Rsph17025_1008; magnesium chelatase subunit D: Rsph17025_1021; magnesium chelatase subunit I: Rsph17025_1022.
  Magnesium protoporphyrin => Magnesium protoporphyrin monomethyl ester. S-Adenosyl-L-methionine + Magnesium protoporphyrin <=> S-Adenosyl-L-homocysteine + Magnesium protoporphyrin monomethyl ester (R04237, EC 2.1.1.11). Catalysed by magnesium-protoporphyrin O-methyltransferase: Rsph17025_1006.
  Magnesium protoporphyrin monomethyl ester => 13(1)-Hydroxy-magnesium-protoporphyrin IX 13-monomethyl ester. Magnesium protoporphyrin monomethyl ester + NADPH + H+ + Oxygen <=> 13(1)-Hydroxy-magnesium-protoporphyrin IX 13-monomethyl ester + NADP+ + H2O (R06265, EC 1.14.13.81). Catalysed by magnesium-protoporphyrin IX monomethyl ester (oxidative) cyclase: Rsph17025_1000.
  13(1)-Hydroxy-magnesium-protoporphyrin IX 13-monomethyl ester => 13(1)-Oxo-magnesium-protoporphyrin IX 13-monomethyl ester. 13(1)-Hydroxy-magnesium-protoporphyrin IX 13-monomethyl ester + NADPH + H+ + Oxygen <=> 13(1)-Oxo-magnesium-protoporphyrin IX 13-monomethyl ester + NADP+ + 2 H2O (R06266, EC 1.14.13.81). Catalysed by magnesium-protoporphyrin IX monomethyl ester (oxidative) cyclase: Rsph17025_1000.
  13(1)-Oxo-magnesium-protoporphyrin IX 13-monomethyl ester => Divinylprotochlorophyllide. 13(1)-Oxo-magnesium-protoporphyrin IX 13-monomethyl ester + NADPH + H+ + Oxygen <=> Divinylprotochlorophyllide + NADP+ + 2 H2O (R06267, EC 1.14.13.81). Catalysed by magnesium-protoporphyrin IX monomethyl ester (oxidative) cyclase: Rsph17025_1000.
  Divinylprotochlorophyllide => Protochlorophyllide. Divinylprotochlorophyllide + 2 H+ <=> Protochlorophyllide (R06271). Catalysed by divinyl protochlorophyllide a 8-vinyl-reductase: Rsph17025_1015.
  Chlorophyllide => Chlorophyll a. Chlorophyllide + Phytyl diphosphate <=> Chlorophyll a + Diphosphate (R06284, EC 2.5.1.62). Catalysed by chlorophyll/bacteriochlorophyll a synthase: Rsph17025_1016.
  Chlorophyllide => 3-Vinylbacteriochlorophyllide a. Chlorophyllide + 2 Reduced ferredoxin + ATP + H2O + 2 H+ <=> 3-Vinylbacteriochlorophyllide a + 2 Oxidized ferredoxin + ADP + Orthophosphate (R09053, EC 1.3.7.15). Catalysed by 3,8-divinyl chlorophyllide a/chlorophyllide a reductase subunit X: Rsph17025_2036; 3,8-divinyl chlorophyllide a/chlorophyllide a reductase subunit Y: Rsph17025_2035; 3,8-divinyl chlorophyllide a/chlorophyllide a reductase subunit Z: Rsph17025_2034.
  3-Vinylbacteriochlorophyllide a => 3-Hydroxyethylbacteriochlorophyllide a. 3-Vinylbacteriochlorophyllide a + H2O <=> 3-Hydroxyethylbacteriochlorophyllide a (R09054, EC 4.2.1.165). Catalysed by 3-vinyl bacteriochlorophyllide hydratase: Rsph17025_1011.
  3-Hydroxyethylbacteriochlorophyllide a => Bacteriochlorophyllide a. 3-Hydroxyethylbacteriochlorophyllide a + NAD+ <=> Bacteriochlorophyllide a + NADH + H+ (R09055, EC 1.1.1.396). Catalysed by bacteriochlorophyllide a dehydrogenase: Rsph17025_2037.
  Bacteriochlorophyllide b => Geranylgeranyl bacteriochlorophyllide b. Bacteriochlorophyllide b + Geranylgeranyl diphosphate <=> Geranylgeranyl bacteriochlorophyllide b + Diphosphate (R11517, EC 2.5.1.133). Catalysed by chlorophyll/bacteriochlorophyll a synthase: Rsph17025_1016.
  Geranylgeranyl bacteriochlorophyllide b => Bacteriochlorophyll b. Geranylgeranyl bacteriochlorophyllide b + 3 NADPH + 3 H+ <=> Bacteriochlorophyll b + 3 NADP+ (R11518, EC 1.3.1.111). Catalysed by geranylgeranyl diphosphate/geranylgeranyl-bacteriochlorophyllide a reductase: Rsph17025_1018.
  Bacteriochlorophyllide a => Geranylgeranyl bacteriochlorophyllide a. Geranylgeranyl diphosphate + Bacteriochlorophyllide a <=> Geranylgeranyl bacteriochlorophyllide a + Diphosphate (R11514, EC 2.5.1.133). Catalysed by chlorophyll/bacteriochlorophyll a synthase: Rsph17025_1016.
  Geranylgeranyl bacteriochlorophyllide a => Bacteriochlorophyll a. Bacteriochlorophyll a + 3 NADP+ <=> Geranylgeranyl bacteriochlorophyllide a + 3 NADPH + 3 H+ (R11226, EC 1.3.1.111). Catalysed by geranylgeranyl diphosphate/geranylgeranyl-bacteriochlorophyllide a reductase: Rsph17025_1018.
  Chlorophyllide => 3-Hydroxyethylchlorophyllide a. Chlorophyllide + H2O <=> 3-Hydroxyethylchlorophyllide a (R09059, EC 4.2.1.165). Catalysed by 3-vinyl bacteriochlorophyllide hydratase: Rsph17025_1011.
  3-Hydroxyethylchlorophyllide a => 3-Hydroxyethylbacteriochlorophyllide a. 3-Hydroxyethylchlorophyllide a + 2 Reduced ferredoxin + ATP + H2O + 2 H+ <=> 3-Hydroxyethylbacteriochlorophyllide a + 2 Oxidized ferredoxin + ADP + Orthophosphate (R09060, EC 1.3.7.15). Catalysed by 3,8-divinyl chlorophyllide a/chlorophyllide a reductase subunit X: Rsph17025_2036; 3,8-divinyl chlorophyllide a/chlorophyllide a reductase subunit Y: Rsph17025_2035; 3,8-divinyl chlorophyllide a/chlorophyllide a reductase subunit Z: Rsph17025_2034.
  Chlorophyllide b => Chlorophyll b. Chlorophyllide b + Phytyl diphosphate <=> Chlorophyll b + Diphosphate (R09067, EC 2.5.1.62). Catalysed by chlorophyll/bacteriochlorophyll a synthase: Rsph17025_1016.
  Protochlorophyllide => Chlorophyllide. Chlorophyllide + Oxidized ferredoxin + 2 ADP + 2 Orthophosphate <=> Protochlorophyllide + Reduced ferredoxin + 2 ATP + 2 H2O (R06282, EC 1.3.7.7). Catalysed by light-independent protochlorophyllide reductase subunit L: Rsph17025_1007; light-independent protochlorophyllide reductase subunit N: Rsph17025_1010; light-independent protochlorophyllide reductase subunit B: Rsph17025_1009.
  Divinyl chlorophyllide a => Chlorophyllide. Divinyl chlorophyllide a + NADPH + H+ <=> Chlorophyllide + NADP+ (R06272, EC 1.3.1.75). Catalysed by divinyl chlorophyllide a 8-vinyl-reductase: Rsph17025_3907.
  Divinylprotochlorophyllide => Protochlorophyllide. Divinylprotochlorophyllide + NADPH + H+ <=> Protochlorophyllide + NADP+ (R06896, EC 1.3.1.75). Catalysed by divinyl chlorophyllide a 8-vinyl-reductase: Rsph17025_3907.
  13(1)-Oxo-magnesium-protoporphyrin IX 13-monomethyl ester => Divinylprotochlorophyllide. 13(1)-Oxo-magnesium-protoporphyrin IX 13-monomethyl ester + S-Adenosyl-L-methionine <=> Divinylprotochlorophyllide + 5'-Deoxyadenosine + L-Methionine (R06270, EC 1.21.98.3). Catalysed by anaerobic magnesium-protoporphyrin IX monomethyl ester cyclase: Rsph17025_1014.
  13(1)-Hydroxy-magnesium-protoporphyrin IX 13-monomethyl ester => 13(1)-Oxo-magnesium-protoporphyrin IX 13-monomethyl ester. 13(1)-Hydroxy-magnesium-protoporphyrin IX 13-monomethyl ester + S-Adenosyl-L-methionine <=> 13(1)-Oxo-magnesium-protoporphyrin IX 13-monomethyl ester + 5'-Deoxyadenosine + L-Methionine (R06269, EC 1.21.98.3). Catalysed by anaerobic magnesium-protoporphyrin IX monomethyl ester cyclase: Rsph17025_1014.
  Magnesium protoporphyrin monomethyl ester => 13(1)-Hydroxy-magnesium-protoporphyrin IX 13-monomethyl ester. Magnesium protoporphyrin monomethyl ester + S-Adenosyl-L-methionine + H2O <=> 13(1)-Hydroxy-magnesium-protoporphyrin IX 13-monomethyl ester + 5'-Deoxyadenosine + L-Methionine (R06268, EC 1.21.98.3). Catalysed by anaerobic magnesium-protoporphyrin IX monomethyl ester cyclase: Rsph17025_1014.
  Fe2+ => Fe3+. Oxygen + 4 Fe2+ + 4 H+ <=> 4 Fe3+ + 2 H2O (R00078, EC 1.16.3.1). Catalysed by bacterioferritin: Rsph17025_3026, Rsph17025_3227.
  Heme => Heme O. Heme + H2O + trans,trans-Farnesyl diphosphate <=> Heme O + Diphosphate (R07411, EC 2.5.1.141). Catalysed by heme o synthase: Rsph17025_0615.
  Heme O => Heme A. Heme O + H2O + 2 Acceptor <=> Heme A + 2 Reduced acceptor (R07412, EC 1.17.99.9). Catalysed by heme a synthase: Rsph17025_3812.
  Heme => Biliverdin-IX-delta + Fe2+. Heme + 3 Reduced acceptor + 3 Oxygen <=> Biliverdin-IX-delta + CO + Fe2+ + 3 Acceptor + 3 H2O (R11816, EC 1.14.99.58). Catalysed by heme oxygenase (biliverdin-IX-beta and delta-forming): Rsph17025_0512.
  Heme => Biliverdin-IX-beta + Fe2+. Heme + 3 Reduced acceptor + 3 Oxygen <=> Biliverdin-IX-beta + CO + Fe2+ + 3 Acceptor + 3 H2O (R11817, EC 1.14.99.58). Catalysed by heme oxygenase (biliverdin-IX-beta and delta-forming): Rsph17025_0512.
  Cob(I)alamin => Cobamide coenzyme. ATP + Cob(I)alamin <=> Triphosphate + Cobamide coenzyme (R01492, EC 2.5.1.17). Catalysed by cob(I)alamin adenosyltransferase: Rsph17025_2555; cob(I)alamin adenosyltransferase: Rsph17025_1514.
  Cobinamide => Adenosyl cobinamide. ATP + Cobinamide <=> Triphosphate + Adenosyl cobinamide (R07268, EC 2.5.1.17). Catalysed by cob(I)alamin adenosyltransferase: Rsph17025_2555; cob(I)alamin adenosyltransferase: Rsph17025_1514.

This pathway is Porphyrin metabolism - Cereibacter sphaeroides ATCC 17025.
KEGG pathway rsq00860
Class: Metabolism > Metabolism of cofactors and vitamins

## Modules complete in this genome
  Cobalamin biosynthesis, cobyrinate a,c-diamide => cobalamin (M00122)
